FastCoreTest (opencobra/cobratoolbox): Cholesterol metabolism
Organism: Homo sapiens
44 reactions and 29 genes.

1. dimethylallyltranstransferase, EC 2.5.1.1
   Dimethylallyl diphosphate + Isopentenyl diphosphate -> Diphosphate + Geranyl diphosphate  (cytosol)
   Genes: GGPS1
   Evidence: PMID 17477828, 17477829

2. geranyltranstransferase, EC 2.5.1.10
   Isopentenyl diphosphate + Geranyl diphosphate -> Diphosphate + Farnesyl diphosphate  (cytosol)
   Genes: GGPS1
   Evidence: PMID 17477828, 17477829

3. Hydroxymethylglutaryl CoA synthase (ir), EC 4.1.3.5
   H2O + Acetoacetyl-CoA + Acetyl-CoA -> H+ + CoA + Hydroxymethylglutaryl-CoA  (cytosol)
   Genes: (HMGCS1) or (HMGCS1)
   Evidence: PMID 1358203
   Note: NCD New assignment: EC-2.3.3.10 EC-4.1.3.5 (created 1961, deleted 2002).  Enzyme Commission Made irreversible to match KEGG data for S. aureus

4. (R)-Mevalonate:NADP+ oxidoreductase (CoA acylating) Biosynthesis of steroids EC:1.1.1.34
   2 NADP+ + CoA + (R)-mevalonate <-> 2 H+ + 2 NADPH + Hydroxymethylglutaryl-CoA  (cytosol)
   Genes: HMGCR
   Evidence: PMID 10698924, 11108725, 12454262, 3745272, 3883347

5. hydroxymethylglutaryl-CoA lyase, EC 4.1.3.4
   Hydroxymethylglutaryl-CoA -> Acetyl-CoA + acetoacetate  (peroxisome)
   Genes: HMGCL
   Evidence: PMID 11111079
   Note: TV NJ added peroxisomal version - see Olivier Biochimica et Biophysica Act 1529 (2000) 89-102

6. acetyl-CoA C-acetyltransferase, mitochondrial, EC 2.3.1.9
   2 Acetyl-CoA -> Acetoacetyl-CoA + CoA  (peroxisome)
   Genes: KRT17
   Evidence: PMID 11108725
   Note: NCD NJ - added peroxisomal version

7. (S)-3-Hydroxy-3-methylglutaryl-CoA acetoacetyl-CoA-lyase (CoA-acetylating) Synthesis and degradation of ketone bodies / Valine, leucine and isoleucine degradation / Butanoate metabolism EC:2.3.3.10
   H+ + CoA + Hydroxymethylglutaryl-CoA <-> Acetyl-CoA + Acetoacetyl-CoA + H2O  (peroxisome)
   Genes: HMGCS1
   Evidence: PMID 11087424, 11108725, 1358203, 7893153

8. mevalonate kinase (atp), EC 2.7.1.36
   ATP + (R)-mevalonate -> H+ + ADP + (R)-5-phosphonatomevalonate(3-)  (peroxisome)
   Genes: MVK
   Evidence: PMID 11111079
   Note: peroxisomal version NJ

9. phosphomevalonate kinase, EC 2.7.4.2
   ATP + (R)-5-phosphonatomevalonate(3-) -> ADP + (R)-5-Diphosphomevalonate  (peroxisome)
   Genes: PMVK
   Evidence: PMID 11111079
   Note: peroxisomal version - NJ

10. diphosphomevalonate decarboxylase, EC 4.1.1.33
   ATP + (R)-5-Diphosphomevalonate -> ADP + CO2 + Isopentenyl diphosphate + phosphate  (peroxisome)
   Genes: MVD
   Evidence: PMID 8188698
   Note: peroxisomal version - NJ

11. dimethylallyltranstransferase, EC 2.5.1.1
   Dimethylallyl diphosphate + Isopentenyl diphosphate -> Geranyl diphosphate + Diphosphate  (peroxisome)
   Genes: FDPS
   Evidence: PMID 8188698
   Note: peroxisomal version - NJ

12. geranyltranstransferase, EC 2.5.1.10
   Isopentenyl diphosphate + Geranyl diphosphate -> Diphosphate + Farnesyl diphosphate  (peroxisome)
   Genes: FDPS
   Evidence: PMID 8188698
   Note: peroxisomal version - NJ

13. isopentenyl-diphosphate D-isomerase, EC 5.3.3.2
   Isopentenyl diphosphate <-> Dimethylallyl diphosphate  (peroxisome)
   Genes: (IDI1) or (IDI2)
   Evidence: PMID 11111079
   Note: peroxisomal version - NJ

14. cholesterol monooxygenase, EC 1.14.15.6
   H+ + NADPH + O2 + cholesterol <-> H2O + NADP+ + 20-hydroxycholesterol  (mitochondrion)
   Evidence: PMID 1525048
   Note: Acting on paired donors with incorporation of molecular oxygen With a reduced iron-sulfur protein as one donor, and incorporation of one atom of oxygen

15. Squalene synthase, EC 2.5.1.21
   H+ + NADPH + 2 Farnesyl diphosphate -> NADP+ + 2 Diphosphate + squalene  (endoplasmic reticulum)
   Genes: FDFT1
   Evidence: PMID 1318747
   Note: This is a lumped reaction: Rxn 1: 2 frdp -> 2 ppi + presqualene diphosphate Rxn 2: presqualene diphosphate + NADPH -> squalene + NADP NCD ER version - NJ

16. Squalene epoxidase, endoplasmic reticular (NADP), EC 1.14.99.7
   O2 + H+ + NADPH + squalene -> H2O + NADP+ + (S)-2,3-epoxysqualene  (endoplasmic reticulum)
   Genes: SQLE
   Evidence: PMID 1964954

17. lanosterol synthase, EC 5.4.99.7
   (S)-2,3-epoxysqualene -> lanosterol  (endoplasmic reticulum)
   Genes: LSS
   Evidence: PMID 17925399, 17925400, 18830876, 18830877
   Note: NCD ER version - NJ

18. Lanosterol,NADPH:oxygen oxidoreductase (14-methyl cleaving) Biosynthesis of steroids EC:1.14.13.70
   3 O2 + 2 H+ + 3 NADPH + lanosterol <-> 4 H2O + 4,4-dimethyl-5alpha-cholesta-8,14,24-trien-3beta-ol + 3 NADP+ + Formate  (endoplasmic reticulum)
   Genes: CYP51A1
   Evidence: PMID 11969204, 7946524

19. C-14 sterol reductase, EC 1.3.1.70
   H+ + 4,4-dimethyl-5alpha-cholesta-8,14,24-trien-3beta-ol + NADPH -> 14-demethyllanosterol + NADP+  (endoplasmic reticulum)
   Genes: TM7SF2
   Evidence: PMID 16784888
   Note: NCD ER version NJ

20. C-4 sterol methyl oxidase (4,4-dimethylzymosterol)
   3 O2 + 3 H+ + 3 NADPH + 14-demethyllanosterol -> 4 H2O + 3 NADP+ + 4-Methylzymosterol intermediate 1  (endoplasmic reticulum)
   Genes: MSMO1
   Note: EC 1.-.-.- NCD ER version NJ

21. C-3 sterol dehydrogenase (4-methylzymosterol)
   NADP+ + 4-Methylzymosterol intermediate 1 -> H+ + NADPH + 4-Methylzymosterol intermediate 2 + CO2  (endoplasmic reticulum)
   Genes: NSDHL
   Evidence: PMID 10710235, 14506130
   Note: NCD ER version NJ

22. C-4 methyl sterol oxidase
   O2 + NADP+ + 4-Methylzymosterol intermediate 2 -> H+ + NADPH + CO2 + zymosterol intermediate 2  (endoplasmic reticulum)
   Genes: NSDHL
   Note: double check rxn specifics - see lit ref: Marijanovic,  Molecular Endocrinology 2003 17:1715-1725 ER version NJ

23. C-3 sterol keto reductase (zymosterol)
   H+ + NADPH + zymosterol intermediate 2 -> NADP+ + zymosterol  (endoplasmic reticulum)
   Genes: HSD17B4
   Evidence: PMID 12829805

24. 24-dehydrocholesterol reductase [Precursor]
   zymosterol + FADH2 -> FAD + 5alpha-cholest-8-en-3beta-ol  (endoplasmic reticulum)
   Genes: DHCR24
   Evidence: PMID 17984220, 19520779, 19520780
   Note: lanosterol -> cholesterol pathway FAD known to be cofactor, other details missing NJ

25. 3-beta-hydroxysteroid-delta(8),delta(7)-isomerase, EC 5.3.3.5
   5alpha-cholest-8-en-3beta-ol -> 5alpha-cholest-7-en-3beta-ol  (endoplasmic reticulum)
   Genes: EBP
   Evidence: PMID 10391219
   Note: involved in lanosterol -> cholesterol pathway NJ

26. Lathosterol oxidase, EC 1.3.3.2
   O2 + H+ + NADPH + 5alpha-cholest-7-en-3beta-ol -> cholesta-5,7-dien-3beta-ol + 2 H2O + NADP+  (endoplasmic reticulum)
   Genes: (SC5D) or (CYP7A1)
   Evidence: PMID 10344195
   Note: lanosterol -> cholesterol pathway NJ

27. 7-dehydrocholesterol reductase, EC 1.3.1.21
   cholesta-5,7-dien-3beta-ol + H+ + NADPH -> NADP+ + cholesterol  (endoplasmic reticulum)
   Genes: DHCR7
   Evidence: PMID 15670717
   Note: lanosterol -> cholesterol pathway see paper refs Moebius et al PNAS 95:1899-1902 - check/re-check lit for more specific details (NADPH known to be cofactor - also NADH?, possibly rev?) NJ

28. lanosterol D24-reductase Biosynthesis of steroids EC:1.3.1.72
   NADP+ + 5alpha-cholest-7-en-3beta-ol <-> H+ + NADPH + 5alpha-cholesta-7,24-dien-3beta-ol  (endoplasmic reticulum)
   Genes: DHCR24
   Evidence: PMID 7946524

29. 24-dehydrocholesterol reductase [Precursor]
   FADH2 + 5alpha-cholesta-7,24-dien-3beta-ol -> FAD + 5alpha-cholest-7-en-3beta-ol  (endoplasmic reticulum)
   Genes: (DHCR24) or (CYP7A1)
   Evidence: PMID 17984220, 19520779, 19520780
   Note: lanosterol -> cholesterol pathway FAD known to be cofactor, other details missing NJ

30. 5alpha-Cholest-7-en-3beta-ol delta7-delta8-isomerase Biosynthesis of steroids EC:5.3.3.5
   5alpha-cholest-7-en-3beta-ol <-> 5alpha-cholest-8-en-3beta-ol  (endoplasmic reticulum)
   Genes: EBP
   Evidence: PMID 12133002, 4475632, 5810070

31. delta24-sterol reductase Biosynthesis of steroids EC:1.3.1.72
   H+ + NADPH + zymosterol <-> NADP+ + 5alpha-cholest-8-en-3beta-ol  (endoplasmic reticulum)
   Genes: DHCR24
   Evidence: PMID 12162789, 9291139, 9638657

32. Lathosterol oxidase, EC 1.3.3.2
   O2 + H+ + NADPH + 5alpha-cholesta-7,24-dien-3beta-ol -> 2 H2O + NADP+ + 7-dehydrodesmosterol  (endoplasmic reticulum)
   Genes: SC5D
   Evidence: PMID 10344195
   Note: lanosterol -> cholesterol pathway NJ

33. 7-dehydrocholesterol reductase, EC 1.3.1.21
   H+ + NADPH + 7-dehydrodesmosterol -> NADP+ + desmosterol  (endoplasmic reticulum)
   Genes: DHCR7
   Evidence: PMID 9465114
   Note: lanosterol -> cholesterol pathway see paper refs Moebius et al PNAS 95:1899-1902 - check/re-check lit for more specific details (NADPH known to be cofactor - also NADH?, possibly rev?) NJ

34. 24-dehydrocholesterol reductase [Precursor]
   FADH2 + desmosterol -> cholesterol + FAD  (endoplasmic reticulum)
   Genes: DHCR24
   Evidence: PMID 17984220, 19520779, 19520780
   Note: lanosterol -> cholesterol pathway FAD known to be cofactor, other details missing NJ

35. 3-beta-hydroxysteroid-delta(8),delta(7)-isomerase, EC 5.3.3.5
   zymosterol -> 5alpha-cholesta-7,24-dien-3beta-ol  (endoplasmic reticulum)
   Genes: EBP
   Evidence: PMID 10391219
   Note: involved in lanosterol -> cholesterol pathway NJ

36. C-4 methyl sterol oxidase
   O2 + 4-Methylzymosterol intermediate 2 + NAD+ -> H+ + CO2 + NADH + zymosterol intermediate 2  (endoplasmic reticulum)
   Genes: (MSMO1) or (NSDHL)
   Note: double check rxn specifics - see lit ref: Marijanovic,  Molecular Endocrinology 2003 17:1715-1725 ER version NJ

37. C-3 sterol dehydrogenase (4-methylzymosterol), EC 5.3.3.1
   4-Methylzymosterol intermediate 1 + NAD+ -> H+ + 4-Methylzymosterol intermediate 2 + CO2 + NADH  (endoplasmic reticulum)
   Genes: NSDHL
   Evidence: PMID 12829805
   Note: NCD ER version NJ

38. 4,4-dimethyl-5a-cholesta-8,24-dien-3b-ol:NADP+ D14-oxidoreductase Biosynthesis of steroids EC:1.3.1.70
   14-demethyllanosterol + NADP+ <-> H+ + 4,4-dimethyl-5alpha-cholesta-8,14,24-trien-3beta-ol + NADPH  (endoplasmic reticulum)
   Genes: TM7SF2
   Evidence: PMID 11969204, 7946524

39. Presqualene diphosphate:farnesyl-diphosphate farnesyltransferase Biosynthesis of steroids EC:2.5.1.21
   H+ + NADPH + presqualene diphosphate(3-) <-> NADP+ + Diphosphate + squalene  (endoplasmic reticulum)
   Genes: FDFT1
   Evidence: PMID 10449533, 1527001, 7864626, 8509416

40. Farnesyl-diphosphate:farnesyl-diphosphate farnesyltransferase Biosynthesis of steroids EC:2.5.1.21
   2 Farnesyl diphosphate <-> Diphosphate + presqualene diphosphate(3-)  (endoplasmic reticulum)
   Genes: FDFT1
   Evidence: PMID 11108725, 1527001, 17180682, 7864626, 8509416

41. esterification of cholesterol to cholesterol ester within enterocytes
   R total Coenzyme A + cholesterol -> CoA + cholesterol ester  (cytosol)
   Genes: (SOAT2) or (SOAT1)
   Note: re-formation of cholesterol ester within enterocytes, then exit in chylomicrons into the lymph.

42. Hydroxymethylglutaryl CoA synthase (ir), EC 4.1.3.5
   H2O + Acetyl-CoA + Acetoacetyl-CoA -> H+ + CoA + Hydroxymethylglutaryl-CoA  (mitochondrion)
   Genes: HMGCS2
   Evidence: PMID 7893153
   Note: NCD New assignment: EC-2.3.3.10 EC-4.1.3.5 (created 1961, deleted 2002).  Enzyme Commission mitochondrial enzyme NJ Made irreversible to match KEGG data for S. aureus

43. hydroxymethylglutaryl-CoA lyase, EC 4.1.3.4
   Hydroxymethylglutaryl-CoA -> Acetyl-CoA + acetoacetate  (mitochondrion)
   Genes: (HMGCL) or (HMGCLL1)
   Evidence: PMID 11129331

44. Acetoacetate:CoA ligase (AMP-forming) Butanoate metabolism EC:6.2.1.16
   CoA + acetoacetate + ATP -> Acetoacetyl-CoA + AMP + Diphosphate  (mitochondrion)
   Genes: AACS
   Evidence: PMID 4073493